Metabolic pathways - Rhinopithecus roxellana (golden snub-nosed monkey) (part 9 of 15)
KEGG pathway rro01100
Organism: Rhinopithecus roxellana (golden snub-nosed monkey) (Eukaryotes > Animals > Mammals > Primates)
Genes are placed on KEGG's reference pathway by orthology. The organism may not use every step.

[Further reactions]
  2,3-Bisphospho-D-glycerate <=> 3-Phospho-D-glycerate. 2,3-Bisphospho-D-glycerate + Protein histidine <=> 3-Phospho-D-glycerate + Protein N(tau)-phospho-L-histidine (R01516, EC 5.4.2.11). Catalysed by bisphosphoglycerate/phosphoglycerate mutase: BPGM, 104657786.
  2,3-Bisphospho-D-glycerate <=> 2-Phospho-D-glycerate. 2,3-Bisphospho-D-glycerate + H2O <=> 2-Phospho-D-glycerate + Orthophosphate (R09532, EC 3.1.3.80). Catalysed by multiple inositol-polyphosphate phosphatase / 2,3-bisphosphoglycerate 3-phosphatase: MINPP1 (104675164).
  D-Ribulose 5-phosphate <=> D-Ribulose. ATP + D-Ribulose <=> ADP + D-Ribulose 5-phosphate (R01526, EC 2.7.1.47). Catalysed by D-ribulokinase: FGGY (104664287).
  GTP <=> GMP. GTP + H2O <=> GMP + Diphosphate (R00426, EC 3.6.1.9). Catalysed by ectonucleotide pyrophosphatase/phosphodiesterase family member 1/3: ENPP3, ENPP1.
  GMP <=> GDP. GDP + H2O <=> GMP + Orthophosphate (R00328, EC 3.6.1.5, 3.6.1.6). Catalysed by apyrase: ENTPD3, ENTPD1, ENTPD8, 115900420; ectonucleoside triphosphate diphosphohydrolase 5/6: ENTPD6 (104661029), ENTPD5 (104677558); soluble calcium-activated nucleotidase 1: CANT1 (104677031); ectonucleoside triphosphate diphosphohydrolase 4: ENTPD4 (104657284).
  GDP <=> GTP. GTP + H2O <=> GDP + Orthophosphate (R00335, EC 3.6.1.5). Catalysed by apyrase: ENTPD3, ENTPD1, ENTPD8, 115900420.
  Guanosine 3'-diphosphate 5'-triphosphate <=> Guanosine 3',5'-bis(diphosphate). Guanosine 3'-diphosphate 5'-triphosphate + H2O <=> Guanosine 3',5'-bis(diphosphate) + Orthophosphate (R03409, EC 3.6.1.11). Catalysed by exopolyphosphatase: PRUNE1 (104681060).
  Guanosine 3',5'-bis(diphosphate) <=> GDP. Guanosine 3',5'-bis(diphosphate) + H2O <=> GDP + Diphosphate (R00336, EC 3.1.7.2). Catalysed by guanosine-3',5'-bis(diphosphate) 3'-pyrophosphohydrolase: HDDC3 (104679268).
  GDP <=> GTP. GTP + Pyruvate <=> GDP + Phosphoenolpyruvate (R00430, EC 2.7.1.40). Catalysed by pyruvate kinase: PKM; pyruvate kinase isozymes R/L: PKLR.
  GTP <=> 3',5'-Cyclic GMP. GTP <=> 3',5'-Cyclic GMP + Diphosphate (R00434, EC 4.6.1.1, 4.6.1.2). Catalysed by adenylate cyclase 1: ADCY1 (104671165); adenylate cyclase 2: ADCY2 (104674083); adenylate cyclase 3: ADCY3 (104658457); adenylate cyclase 4: ADCY4 (104662674); adenylate cyclase 5: ADCY5 (104668142); adenylate cyclase 6: ADCY6 (104654871); adenylate cyclase 7: ADCY7 (104672569); adenylate cyclase 8: ADCY8 (104675683); adenylate cyclase 9: ADCY9 (104672288); adenylate cyclase 10: ADCY10 (104668974); guanylate cyclase soluble subunit alpha: GUCY1A2 (104655958), GUCY1A1 (104658100); guanylate cyclase soluble subunit beta: GUCY1B1 (104658102), 104662724; heat-stable enterotoxin receptor: GUCY2C (104666399); guanylate cyclase 2D/E: GUCY2D (104661674); guanylate cyclase 2F: GUCY2F (104666414); atrial natriuretic peptide receptor 1: NPR1 (104663522); atrial natriuretic peptide receptor 2: NPR2 (104672382); guanylate cyclase 2G: 104664442.
  3',5'-Cyclic GMP <=> GMP. 3',5'-Cyclic GMP + H2O <=> GMP (R01234, EC 3.1.4.17, 3.1.4.35). Catalysed by rod cGMP-specific 3',5'-cyclic phosphodiesterase subunit alpha: PDE6A (104660006); cGMP-inhibited 3',5'-cyclic phosphodiesterase B: PDE3B (104681940); dual 3',5'-cyclic-AMP and -GMP phosphodiesterase 11: PDE11A (104677430); calcium/calmodulin-dependent 3',5'-cyclic nucleotide phosphodiesterase: PDE1C (104654225), PDE1A (104666593), PDE1B (104670555); rod cGMP-specific 3',5'-cyclic phosphodiesterase subunit beta: PDE6B (104671715); cone cGMP-specific 3',5'-cyclic phosphodiesterase subunit alpha': PDE6C (104658028); retinal rod rhodopsin-sensitive cGMP 3',5'-cyclic phosphodiesterase subunit delta: PDE6D (104655176); retinal rod rhodopsin-sensitive cGMP 3',5'-cyclic phosphodiesterase subunit gamma: PDE6G (104655013); retinal cone rhodopsin-sensitive cGMP 3',5'-cyclic phosphodiesterase subunit gamma: PDE6H (104666392); high affinity cGMP-specific 3',5'-cyclic phosphodiesterase 9: PDE9A (104678021); cGMP-specific 3',5'-cyclic phosphodiesterase: PDE5A (104663590); cGMP-dependent 3',5'-cyclic phosphodiesterase: PDE2A (104665149); cAMP and cAMP-inhibited cGMP 3',5'-cyclic phosphodiesterase 10: PDE10A (104669989); cGMP-inhibited 3',5'-cyclic phosphodiesterase A: PDE3A (104660878).
  Guanine <=> GMP. GMP + Diphosphate <=> Guanine + 5-Phospho-alpha-D-ribose 1-diphosphate (R01229, EC 2.4.2.8). Catalysed by hypoxanthine phosphoribosyltransferase: HPRT1 (104668871).
  Xanthine <=> Xanthosine 5'-phosphate. Xanthosine 5'-phosphate + Diphosphate <=> Xanthine + 5-Phospho-alpha-D-ribose 1-diphosphate (R02142, EC 2.4.2.8). Catalysed by hypoxanthine phosphoribosyltransferase: HPRT1.
  Xanthosine 5'-phosphate <=> Xanthosine. Xanthosine 5'-phosphate + H2O <=> Xanthosine + Orthophosphate (R02719, EC 3.1.3.5). Catalysed by 5'-nucleotidase: NT5C1A, NT5C2, NT5DC4, NT5C1B, NT5C; 5'-nucleotidase: NT5E.
  Xanthosine <=> Xanthine. Xanthosine + Orthophosphate <=> Xanthine + alpha-D-Ribose 1-phosphate (R02297, EC 2.4.2.1). Catalysed by purine-nucleoside phosphorylase: PNP.
  1-Methylxanthine <=> 1,7-Dimethylxanthine. 1,7-Dimethylxanthine <=> 1-Methylxanthine (R07943, EC 1.14.14.1). Catalysed by cytochrome P450 family 1 subfamily A2: 104672152.
  1,7-Dimethylxanthine <=> 5-Acetylamino-6-formylamino-3-methyluracil (R07940, EC 2.3.1.5). Catalysed by arylamine N-acetyltransferase: 104655225, 104655226.
  1,7-Dimethylxanthine <=> 1,7-Dimethyluric acid (R07945, EC 1.14.14.1). Catalysed by cytochrome P450 family 1 subfamily A2: 104672152.
  1,7-Dimethylxanthine <=> 1,7-Dimethyluric acid. 1,7-Dimethylxanthine + Oxygen + H2O <=> 1,7-Dimethyluric acid + Hydrogen peroxide (R07977, EC 1.17.3.2). Catalysed by xanthine dehydrogenase/oxidase: XDH.
  dGTP <=> dGMP. dGTP + H2O <=> dGMP + Diphosphate (R01855, EC 3.6.1.-). Catalysed by XTP/dITP diphosphohydrolase: ITPA (104674609).
  Deoxyguanosine <=> dGMP. ATP + Deoxyguanosine <=> ADP + dGMP (R01967, EC 2.7.1.113). Catalysed by deoxycitidine/deoxyadenosine/deoxyguanosine kinase: DCK (104678729); deoxyguanosine kinase: DGUOK (104676848).
  Deoxyguanosine <=> dGMP. dGMP + H2O <=> Deoxyguanosine + Orthophosphate (R01968, EC 3.1.3.5, 3.1.3.89). Catalysed by 5'-nucleotidase: NT5C1A, NT5C2, NT5DC4, NT5C1B, NT5C; 5'-deoxynucleotidase: HDDC2 (104658893); 5'-nucleotidase: NT5E.
  Deoxyguanosine <=> Guanine. Deoxyguanosine + Orthophosphate <=> Guanine + 2-Deoxy-D-ribose 1-phosphate (R01969, EC 2.4.2.1). Catalysed by purine-nucleoside phosphorylase: PNP.
  Dihydrofolate <=> Folate. Dihydrofolate + NAD+ <=> Folate + NADH + H+ (R02235, EC 1.5.1.3). Catalysed by dihydrofolate reductase: DHFR2, 104670790, DHFR.
  Folate <=> Tetrahydrofolate. Tetrahydrofolate + 2 NAD+ <=> Folate + 2 NADH + 2 H+ (R00937, EC 1.5.1.3). Catalysed by dihydrofolate reductase: DHFR2, 104670790, DHFR.
  Tetrahydrofolate <=> 10-Formyltetrahydrofolate. 10-Formyltetrahydrofolate + NADP+ + H2O <=> Tetrahydrofolate + CO2 + NADPH + H+ (R00941, EC 1.5.1.6). Catalysed by formyltetrahydrofolate dehydrogenase: ALDH1L2 (104657483), ALDH1L1 (104675907).
  5,10-Methylenetetrahydrofolate <=> 5-Methyltetrahydrofolate. 5-Methyltetrahydrofolate + NADP+ <=> 5,10-Methylenetetrahydrofolate + NADPH + H+ (R01224, EC 1.5.1.53). Catalysed by methylenetetrahydrofolate reductase (NADPH): MTHFR (104657549).
  Tetrahydrofolate <=> Folinic acid. Folinic acid + L-Glutamate <=> Tetrahydrofolate + N-Formyl-L-glutamate (R03189, EC 2.1.2.5). Catalysed by glutamate formiminotransferase / formiminotetrahydrofolate cyclodeaminase: FTCD.
  Folinic acid <=> 5,10-Methenyltetrahydrofolate. ATP + Folinic acid + H+ <=> ADP + Orthophosphate + 5,10-Methenyltetrahydrofolate (R02301, EC 6.3.3.2). Catalysed by 5-formyltetrahydrofolate cyclo-ligase: 104678092.
  5,10-Methenyltetrahydrofolate <=> 5-Formiminotetrahydrofolate. 5-Formiminotetrahydrofolate + H+ <=> 5,10-Methenyltetrahydrofolate + Ammonia (R02302, EC 4.3.1.4). Catalysed by glutamate formiminotransferase / formiminotetrahydrofolate cyclodeaminase: FTCD.
  Tetrahydrofolate <=> 10-Formyltetrahydrofolate. L-Methionyl-tRNA + 10-Formyltetrahydrofolate <=> Tetrahydrofolate + N-Formylmethionyl-tRNA (R03940, EC 2.1.2.9). Catalysed by methionyl-tRNA formyltransferase: MTFMT (104655937).
  Tetrahydrofolate <=> 5,10-Methenyltetrahydrofolate. 5'-Phosphoribosylglycinamide + 5,10-Methenyltetrahydrofolate + H2O <=> 5'-Phosphoribosyl-N-formylglycinamide + Tetrahydrofolate (R04326, EC 2.1.2.2). Catalysed by phosphoribosylamine--glycine ligase / phosphoribosylglycinamide formyltransferase / phosphoribosylformylglycinamidine cyclo-ligase: GART.
  Folate <=> Tetrahydrofolate. Tetrahydrofolate + 2 NADP+ <=> Folate + 2 NADPH + 2 H+ (R00940, EC 1.5.1.3). Catalysed by dihydrofolate reductase: DHFR2, 104670790, DHFR.
  Dihydrofolate <=> Folate. Dihydrofolate + NADP+ <=> Folate + NADPH + H+ (R02236, EC 1.5.1.3). Catalysed by dihydrofolate reductase: DHFR2, 104670790, DHFR.
  L-Methionine <=> 4-Methylthio-2-oxobutanoic acid. L-Methionine + H2O + Oxygen <=> 4-Methylthio-2-oxobutanoic acid + Ammonia + Hydrogen peroxide (R00648, EC 1.4.3.2). Catalysed by L-amino-acid oxidase: IL4I1.
  Methanethiol <=> Hydrogen sulfide. Methanethiol + Oxygen + H2O <=> Hydrogen sulfide + Formaldehyde + Hydrogen peroxide (R01851, EC 1.8.3.4). Catalysed by methanethiol oxidase: SELENBP1 (104681041).
  Thiosulfate <=> Sulfite. Thiosulfate + Cyanide ion <=> Sulfite + Thiocyanate (R01931, EC 2.8.1.1). Catalysed by thiosulfate/3-mercaptopyruvate sulfurtransferase: TST, MPST.
  ADP <=> AMP. ADP + H2O <=> AMP + Orthophosphate (R00122, EC 3.6.1.5). Catalysed by apyrase: ENTPD3, ENTPD1, ENTPD8, 115900420.
  AMP <=> Adenosine. ATP + Adenosine <=> ADP + AMP (R00185, EC 2.7.1.20). Catalysed by adenosine kinase: ADK (104669985).
  Adenosine <=> Adenine. Adenosine + Orthophosphate <=> Adenine + alpha-D-Ribose 1-phosphate (R01561, EC 2.4.2.1). Catalysed by purine-nucleoside phosphorylase: PNP; purine-nucleoside/S-methyl-5'-thioadenosine phosphorylase / adenosine deaminase: LACC1.
  AMP <=> Adenine. AMP + Diphosphate <=> Adenine + 5-Phospho-alpha-D-ribose 1-diphosphate (R00190, EC 2.4.2.7). Catalysed by adenine phosphoribosyltransferase: APRT (104655979).
  P1,P4-Bis(5'-adenosyl)tetraphosphate <=> ATP. P1,P4-Bis(5'-adenosyl)tetraphosphate + H2O <=> ATP + AMP (R00184, EC 3.6.1.17). Catalysed by bis(5'-nucleosidyl)-tetraphosphatase: NUDT2 (104680000).
  ATP <=> AMP. ATP + H2O <=> AMP + Diphosphate (R00087, EC 3.6.1.9). Catalysed by ectonucleotide pyrophosphatase/phosphodiesterase family member 1/3: ENPP3, ENPP1.
  ATP <=> 3',5'-Cyclic AMP. ATP <=> 3',5'-Cyclic AMP + Diphosphate (R00089, EC 4.6.1.1). Catalysed by adenylate cyclase 1: ADCY1; adenylate cyclase 2: ADCY2; adenylate cyclase 3: ADCY3; adenylate cyclase 4: ADCY4; adenylate cyclase 5: ADCY5; adenylate cyclase 6: ADCY6; adenylate cyclase 7: ADCY7; adenylate cyclase 8: ADCY8; adenylate cyclase 9: ADCY9; adenylate cyclase 10: ADCY10.
  3',5'-Cyclic AMP <=> AMP. 3',5'-Cyclic AMP + H2O <=> AMP (R00191, EC 3.1.4.17, 3.1.4.53). Catalysed by cAMP-specific phosphodiesterase 4: PDE4B (104657322), PDE4A (104670476), PDE4C (104680613), PDE4D (104682459); cGMP-inhibited 3',5'-cyclic phosphodiesterase B: PDE3B; dual 3',5'-cyclic-AMP and -GMP phosphodiesterase 11: PDE11A; calcium/calmodulin-dependent 3',5'-cyclic nucleotide phosphodiesterase: PDE1C, PDE1A, PDE1B; cGMP-dependent 3',5'-cyclic phosphodiesterase: PDE2A; high affinity cAMP-specific 3',5'-cyclic phosphodiesterase 7: PDE7A (104668790), PDE7B (104675006); high affinity cAMP-specific and IBMX-insensitive 3',5'-cyclic phosphodiesterase 8: PDE8B (104656952), PDE8A (104667448); cAMP and cAMP-inhibited cGMP 3',5'-cyclic phosphodiesterase 10: PDE10A; cGMP-inhibited 3',5'-cyclic phosphodiesterase A: PDE3A.
  dATP <=> dADP. dATP + Pyruvate <=> dADP + Phosphoenolpyruvate (R01138, EC 2.7.1.40). Catalysed by pyruvate kinase: PKM; pyruvate kinase isozymes R/L: PKLR.
  dADP <=> dAMP. ATP + dAMP <=> ADP + dADP (R01547, EC 2.7.4.3). Catalysed by adenylate kinase: AK7, AK2, 104665472, AK1, AK4, AK5, AK8; adenylate kinase: AK6; adenylate/nucleoside-diphosphate kinase: AK9.
  dAMP <=> Deoxyadenosine. dAMP + H2O <=> Deoxyadenosine + Orthophosphate (R02088, EC 3.1.3.5, 3.1.3.89). Catalysed by 5'-nucleotidase: NT5C1A, NT5C2, NT5DC4, NT5C1B, NT5C; 5'-deoxynucleotidase: HDDC2; 5'-nucleotidase: NT5E.
  Deoxyadenosine <=> Deoxyinosine. Deoxyadenosine + H2O <=> Deoxyinosine + Ammonia (R02556, EC 3.5.4.4). Catalysed by adenosine deaminase: ADA; adenosine deaminase CECR1: ADA2.
  Deoxyadenosine <=> Adenine. Deoxyadenosine + Orthophosphate <=> Adenine + 2-Deoxy-D-ribose 1-phosphate (R02557, EC 2.4.2.1). Catalysed by purine-nucleoside phosphorylase: PNP.
  dAMP <=> Deoxyadenosine. ATP + Deoxyadenosine <=> ADP + dAMP (R02089, EC 2.7.1.76). Catalysed by deoxycitidine/deoxyadenosine/deoxyguanosine kinase: DCK.
  Sulfite <=> Sulfate. Sulfite + Oxygen + H2O <=> Sulfate + Hydrogen peroxide (R00533, EC 1.8.3.1). Catalysed by sulfite oxidase: SUOX (104673697).
  Hydrogen sulfide <=> S-Sulfanylglutathione. Hydrogen sulfide + Glutathione + Quinone <=> S-Sulfanylglutathione + Hydroquinone (R11929, EC 1.8.5.8). Catalysed by eukaryotic sulfide quinone oxidoreductase: SQOR (104674037).
  S-Sulfanylglutathione <=> Sulfite. S-Sulfanylglutathione + Oxygen + H2O <=> Glutathione + Sulfite (R08678, EC 1.13.11.18). Catalysed by sulfur dioxygenase: ETHE1 (104669456), 115892008.
  Cob(I)yrinate a,c diamide <=> Adenosyl cobyrinate a,c diamide. Cob(I)yrinate a,c diamide + ATP <=> Adenosyl cobyrinate a,c diamide + Triphosphate (R05220, EC 2.5.1.17). Catalysed by cob(I)alamin adenosyltransferase: MMAB.
  1-(5'-Phosphoribosyl)-5-amino-4-imidazolecarboxamide <=> 5-Amino-4-imidazolecarboxyamide. 1-(5'-Phosphoribosyl)-5-amino-4-imidazolecarboxamide + Diphosphate <=> 5-Amino-4-imidazolecarboxyamide + 5-Phospho-alpha-D-ribose 1-diphosphate (R04378, EC 2.4.2.7). Catalysed by adenine phosphoribosyltransferase: APRT.
  Hypoxanthine <=> Deoxyinosine. Deoxyinosine + Orthophosphate <=> Hypoxanthine + 2-Deoxy-D-ribose 1-phosphate (R02748, EC 2.4.2.1). Catalysed by purine-nucleoside phosphorylase: PNP.
  IMP <=> Hypoxanthine. IMP + Diphosphate <=> Hypoxanthine + 5-Phospho-alpha-D-ribose 1-diphosphate (R01132, EC 2.4.2.8). Catalysed by hypoxanthine phosphoribosyltransferase: HPRT1.
  IMP <=> GMP. IMP + Ammonia + NADP+ <=> GMP + NADPH + H+ (R01134, EC 1.7.1.7). Catalysed by GMP reductase: GMPR2 (104662685), GMPR (104672577).
  Dimethylallyl diphosphate <=> tRNA containing 6-isopentenyladenosine. Dimethylallyl diphosphate + tRNA adenine <=> Diphosphate + tRNA containing 6-isopentenyladenosine (R01122, EC 2.5.1.75). Catalysed by tRNA dimethylallyltransferase: TRIT1 (104654881).
  3-Methyl-2-oxobutanoic acid <=> [Dihydrolipoyllysine-residue (2-methylpropanoyl)transferase] S-(2-methylpropanoyl)dihydrolipoyllysine. 3-Methyl-2-oxobutanoic acid + Enzyme N6-(lipoyl)lysine <=> [Dihydrolipoyllysine-residue (2-methylpropanoyl)transferase] S-(2-methylpropanoyl)dihydrolipoyllysine + CO2 (R01701, EC 1.2.4.4). Catalysed by 2-oxoisovalerate dehydrogenase E1 component subunit alpha: BCKDHA; 2-oxoisovalerate dehydrogenase E1 component subunit beta: BCKDHB.
  2-Oxobutanoate <=> 2-(alpha-Hydroxypropyl)thiamine diphosphate. 2-Oxobutanoate + Thiamin diphosphate <=> 2-(alpha-Hydroxypropyl)thiamine diphosphate + CO2 (R10996, EC 1.2.4.4). Catalysed by 2-oxoisovalerate dehydrogenase E1 component subunit alpha: BCKDHA; 2-oxoisovalerate dehydrogenase E1 component subunit beta: BCKDHB.
  2-(alpha-Hydroxypropyl)thiamine diphosphate <=> Enzyme N6-(S-propyldihydrolipoyl)lysine. 2-(alpha-Hydroxypropyl)thiamine diphosphate + Enzyme N6-(lipoyl)lysine <=> Enzyme N6-(S-propyldihydrolipoyl)lysine + Thiamin diphosphate (R10997, EC 1.2.4.4). Catalysed by 2-oxoisovalerate dehydrogenase E1 component subunit alpha: BCKDHA; 2-oxoisovalerate dehydrogenase E1 component subunit beta: BCKDHB.
  (S)-3-Methyl-2-oxopentanoic acid <=> [Dihydrolipoyllysine-residue (2-methylpropanoyl)transferase] S-(2-methylbutanoyl)dihydrolipoyllysine. (S)-3-Methyl-2-oxopentanoic acid + Enzyme N6-(lipoyl)lysine <=> [Dihydrolipoyllysine-residue (2-methylpropanoyl)transferase] S-(2-methylbutanoyl)dihydrolipoyllysine + CO2 (R04225, EC 1.2.4.4). Catalysed by 2-oxoisovalerate dehydrogenase E1 component subunit alpha: BCKDHA; 2-oxoisovalerate dehydrogenase E1 component subunit beta: BCKDHB.
  (S)-2-Methylbutanoyl-CoA <=> [Dihydrolipoyllysine-residue (2-methylpropanoyl)transferase] S-(2-methylbutanoyl)dihydrolipoyllysine. (S)-2-Methylbutanoyl-CoA + Enzyme N6-(dihydrolipoyl)lysine <=> CoA + [Dihydrolipoyllysine-residue (2-methylpropanoyl)transferase] S-(2-methylbutanoyl)dihydrolipoyllysine (R03174, EC 2.3.1.168). Catalysed by 2-oxoisovalerate dehydrogenase E2 component (dihydrolipoyl transacylase): DBT.
  D-Fructose <=> D-Fructose 6-phosphate. ATP + D-Fructose <=> ADP + D-Fructose 6-phosphate (R00760, EC 2.7.1.1). Catalysed by hexokinase: HKDC1, HK1, HK2, HK3.
  D-Fructose <=> D-Fructose 1-phosphate. ATP + D-Fructose <=> ADP + D-Fructose 1-phosphate (R00866, EC 2.7.1.3). Catalysed by ketohexokinase: KHK (104668507).
  D-Fructose 1-phosphate <=> Glycerone phosphate. D-Fructose 1-phosphate <=> Glycerone phosphate + D-Glyceraldehyde (R02568, EC 4.1.2.13). Catalysed by fructose-bisphosphate aldolase, class I: 104654332, ALDOC, ALDOB, ALDOA.
  alpha-D-Glucose <=> beta-D-Glucose (R01602, EC 5.1.3.3). Catalysed by aldose 1-epimerase: GALM.
  beta-D-Glucose <=> beta-D-Glucose 6-phosphate. ATP + beta-D-Glucose <=> ADP + beta-D-Glucose 6-phosphate (R01600, EC 2.7.1.1, 2.7.1.2). Catalysed by hexokinase: HKDC1, HK1, HK2, HK3; glucokinase: GCK.
  beta-D-Glucose <=> beta-D-Glucose 6-phosphate. beta-D-Glucose + ADP <=> beta-D-Glucose 6-phosphate + AMP (R09086, EC 2.7.1.147). Catalysed by ADP-dependent glucokinase: ADPGK.
  alpha-D-Glucose <=> Dextrin. Dextrin + H2O <=> D-Glucose + Dextrin (R01791, EC 3.2.1.10, 3.2.1.3). Catalysed by sucrase-isomaltase: SI (104658581); maltase-glucoamylase: MGAM2 (104655094), MGAM (104659721).
  alpha-D-Glucose 6-phosphate <=> alpha-D-Glucose. alpha-D-Glucose 6-phosphate + H2O <=> alpha-D-Glucose + Orthophosphate (R01788, EC 3.1.3.9). Catalysed by glucose-6-phosphatase: G6PC3 (104654704), G6PC2 (104655034), G6PC1 (104679987).
  (Man)1 (Ser/Thr)1 <=> (GlcNAc)1 (Man)1 (Ser/Thr)1. UDP-N-acetyl-D-glucosamine + G13027 <=> UDP + G13026 (R07619, EC 2.4.1.-). Catalysed by beta-1,2-N-acetylglucosaminyltransferase: POMGNT1 (104662121).
  (GlcNAc)1 (Man)1 (Ser/Thr)1 <=> (GlcNAc)2 (Man)1 (Ser/Thr)1. UDP-N-acetyl-D-glucosamine + G13026 <=> UDP + G13028 (R07621, EC 2.4.1.-). Catalysed by mannosyl alpha-1,6-glycoprotein beta-1,6-N-acetyl-glucosaminyltransferase, isozyme B: MGAT5B.
  CTP <=> CMP. CTP + H2O <=> CMP + Diphosphate (R00515, EC 3.6.1.9). Catalysed by ectonucleotide pyrophosphatase/phosphodiesterase family member 1/3: ENPP3, ENPP1.
  CMP <=> Cytidine. CMP + H2O <=> Cytidine + Orthophosphate (R00511, EC 3.1.3.5, 3.1.3.91). Catalysed by 5'-nucleotidase: NT5C1A, NT5C2, NT5DC4, NT5C1B, NT5C; 5'-nucleotidase: NT5E; 7-methylguanosine nucleotidase: NT5C3A (104678220), NT5C3B (104680496).
  Cytidine <=> Uridine. Cytidine + H2O <=> Uridine + Ammonia (R01878, EC 3.5.4.5). Catalysed by cytidine deaminase: CDA (104663204); cytidine deaminase: CDADC1 (104662749).
  Malonate <=> Malonyl-CoA. ATP + Malonate + CoA <=> AMP + Diphosphate + Malonyl-CoA (R12300, EC 6.2.1.76, 6.2.1.-). Catalysed by malonyl-CoA/methylmalonyl-CoA synthetase: ACSF3.
  CMP <=> Cytidine. ATP + Cytidine <=> ADP + CMP (R00513, EC 2.7.1.48). Catalysed by uridine kinase: UCKL1 (104663864), UCK1 (104669761), UCK2 (104670187).
  CMP <=> Cytidine. UTP + Cytidine <=> UDP + CMP (R00516). Catalysed by uridine kinase: UCKL1, UCK1, UCK2.
  CMP <=> Cytidine. GTP + Cytidine <=> GDP + CMP (R00517, EC 2.7.1.48). Catalysed by uridine kinase: UCKL1, UCK1, UCK2.
  CMP <=> Cytidine. dATP + Cytidine <=> dADP + CMP (R01548). Catalysed by uridine kinase: UCKL1, UCK1, UCK2.
  CMP <=> Cytidine. dGTP + Cytidine <=> dGDP + CMP (R02091). Catalysed by uridine kinase: UCKL1, UCK1, UCK2.
  CMP <=> Cytidine. dCTP + Cytidine <=> dCDP + CMP (R02371). Catalysed by uridine kinase: UCKL1, UCK1, UCK2.
  CMP <=> Cytidine. dUTP + Cytidine <=> dUDP + CMP (R02372). Catalysed by uridine kinase: UCKL1, UCK1, UCK2.
  CTP <=> CDP. CTP + H2O <=> CDP + Orthophosphate (R00569, EC 3.6.1.5). Catalysed by apyrase: ENTPD3, ENTPD1, ENTPD8, 115900420.
  CDP <=> CMP. ATP + CMP <=> ADP + CDP (R00512, EC 2.7.4.14). Catalysed by UMP-CMP kinase: CMPK1; UMP-CMP kinase 2, mitochondrial: CMPK2.
  CDP <=> CMP. CDP + H2O <=> CMP + Orthophosphate (R00514, EC 3.6.1.5). Catalysed by apyrase: ENTPD3, ENTPD1, ENTPD8, 115900420.
  dCTP <=> dCMP. dCTP + H2O <=> dCMP + Diphosphate (R01668, EC 3.6.1.12). Catalysed by dCTP diphosphatase: DCTPP1 (104681570).
  UTP <=> UDP. UTP + H2O <=> UDP + Orthophosphate (R00159, EC 3.6.1.5). Catalysed by apyrase: ENTPD3, ENTPD1, ENTPD8, 115900420.
  dUDP <=> dUMP. ATP + dUMP <=> ADP + dUDP (R02098, EC 2.7.4.9). Catalysed by dTMP kinase: DTYMK.
  dUMP <=> dCMP. dCMP + H2O <=> dUMP + Ammonia (R01663, EC 3.5.4.12). Catalysed by dCMP deaminase: DCTD (104656691).
  L-Lysine + Biotin <=> Biocytin. Biocytin + H2O <=> Biotin + L-Lysine (R01077, EC 3.5.1.12). Catalysed by biotinidase: BTD (104656449).
  D-Proline <=> 1-Pyrroline-2-carboxylate. D-Proline + Oxygen <=> 1-Pyrroline-2-carboxylate + Hydrogen peroxide (R02894, EC 1.4.3.3). Catalysed by D-amino-acid oxidase: DAO.
  Cadaverine <=> 5-Aminopentanal. Cadaverine + H2O + Oxygen <=> 5-Aminopentanal + Ammonia + Hydrogen peroxide (R06740, EC 1.4.3.21). Catalysed by primary-amine oxidase: 104679997, AOC3 (104680006), AOC2 (104680027).
  (S)-2,3,4,5-Tetrahydropyridine-2-carboxylate <=> L-Pipecolate. L-Pipecolate + Oxygen <=> (S)-2,3,4,5-Tetrahydropyridine-2-carboxylate + Hydrogen peroxide (R02204, EC 1.5.3.7). Catalysed by sarcosine oxidase / L-pipecolate oxidase: PIPOX.
  L-Serine <=> D-Serine (R00589, EC 5.1.1.18). Catalysed by serine racemase: SRR (104682021).
  L-Serine <=> Dehydroalanine. L-Serine <=> Dehydroalanine + H2O (R00590, EC 4.3.1.17). Catalysed by L-serine/L-threonine ammonia-lyase: SDS, SDSL.
  L-Serine <=> L-Cysteine. L-Serine + Hydrogen sulfide <=> L-Cysteine + H2O (R00891, EC 4.2.1.22). Catalysed by cystathionine beta-synthase: CBS.
  L-Serine <=> 5,10-Methylenetetrahydromethanopterin. L-Serine + 5,6,7,8-Tetrahydromethanopterin <=> 5,10-Methylenetetrahydromethanopterin + Glycine + H2O (R09099, EC 2.1.2.1). Catalysed by glycine hydroxymethyltransferase: SHMT1, SHMT2.
  Chitin <=> N-Acetyl-D-glucosamine. Chitin + H2O <=> N-Acetyl-D-glucosamine + Chitin (R01206, EC 3.2.1.14). Catalysed by chitinase: CHIA (104658940), 104658941, CHIT1 (104674490).
  N-Acetyl-D-glucosamine <=> N-Acetyl-D-mannosamine (R01207, EC 5.1.3.8). Catalysed by N-acylglucosamine 2-epimerase: RENBP (104661191).
  Chitin <=> Chitobiose. Chitin + H2O <=> Chitobiose + Chitin (R02334, EC 3.2.1.14). Catalysed by chitinase: CHIA, 104658941, CHIT1.
  Chitobiose <=> N-Acetyl-D-glucosamine. Chitobiose + H2O <=> 2 N-Acetyl-D-glucosamine (R00022, EC 3.2.1.52). Catalysed by hexosaminidase: HEXB, HEXA.
  Uroporphyrinogen I <=> Coproporphyrinogen I. Uroporphyrinogen I <=> Coproporphyrinogen I + 4 CO2 (R04972, EC 4.1.1.37). Catalysed by uroporphyrinogen decarboxylase: UROD.
  Heme <=> Biliverdin. Heme + 3 [Reduced NADPH---hemoprotein reductase] + 3 Oxygen <=> Biliverdin + CO + Fe2+ + 3 [Oxidized NADPH---hemoprotein reductase] + 3 H2O (R00311, EC 1.14.14.18). Catalysed by heme oxygenase 1: HMOX1 (104682468), 115895303; heme oxygenase 2: HMOX2 (104654687).
  Heme <=> Cytochrome c. Cytochrome c <=> Apocytochrome c + Heme (R02480, EC 4.4.1.17). Catalysed by cytochrome c heme-lyase: 104668988.
  Heme <=> Heme O. Heme + H2O + trans,trans-Farnesyl diphosphate <=> Heme O + Diphosphate (R07411, EC 2.5.1.141). Catalysed by heme o synthase: 104667954.
  Heme O <=> Heme A. Heme O + H2O + 2 Acceptor <=> Heme A + 2 Reduced acceptor (R07412, EC 1.17.99.9). Catalysed by heme a synthase: COX15 (104656462).
  L-Proline <=> Hydroxyproline. L-Proline + 2-Oxoglutarate + Oxygen <=> Hydroxyproline + Succinate + CO2 (R01252, EC 1.14.11.2). Catalysed by prolyl 4-hydroxylase: P4HA2 (104659847), P4HA3 (104665124), P4HA1 (104669953).
  Hydroxyproline <=> L-1-Pyrroline-3-hydroxy-5-carboxylate. Hydroxyproline + NAD+ <=> L-1-Pyrroline-3-hydroxy-5-carboxylate + NADH + H+ (R03291, EC 1.5.1.2). Catalysed by pyrroline-5-carboxylate reductase: PYCR1, PYCR2, PYCR3.
  Hydroxyproline <=> L-1-Pyrroline-3-hydroxy-5-carboxylate. Hydroxyproline + NADP+ <=> L-1-Pyrroline-3-hydroxy-5-carboxylate + NADPH + H+ (R03293, EC 1.5.1.2). Catalysed by pyrroline-5-carboxylate reductase: PYCR1, PYCR2, PYCR3.
  Hydroxyproline <=> L-1-Pyrroline-3-hydroxy-5-carboxylate. Hydroxyproline + Quinone <=> L-1-Pyrroline-3-hydroxy-5-carboxylate + Hydroquinone (R03295, EC 1.5.5.3). Catalysed by hydroxyproline dehydrogenase: PRODH2 (104667131).
  alpha-D-Ribose 1-phosphate <=> D-Ribose 5-phosphate (R01057, EC 5.4.2.2, 5.4.2.7). Catalysed by phosphoglucomutase: PGM1; phosphoglucomutase / phosphopentomutase: PGM2.
  UMP <=> UTP. UTP + H2O <=> UMP + Diphosphate (R00662, EC 3.6.1.9). Catalysed by ectonucleotide pyrophosphatase/phosphodiesterase family member 1/3: ENPP3, ENPP1.
  UMP <=> Uridine. UMP + H2O <=> Uridine + Orthophosphate (R00963, EC 3.1.3.5). Catalysed by 5'-nucleotidase: NT5C1A, NT5C2, NT5DC4, NT5C1B, NT5C; 5'-nucleotidase: NT5E.
  UMP <=> Uridine. UTP + Uridine <=> UDP + UMP (R00967). Catalysed by uridine kinase: UCKL1, UCK1, UCK2.
  UMP <=> Uridine. GTP + Uridine <=> GDP + UMP (R00968, EC 2.7.1.48). Catalysed by uridine kinase: UCKL1, UCK1, UCK2.
  UMP <=> Uridine. ITP + Uridine <=> IDP + UMP (R00970). Catalysed by uridine kinase: UCKL1, UCK1, UCK2.
  UMP <=> Uridine. dGTP + Uridine <=> dGDP + UMP (R01880). Catalysed by uridine kinase: UCKL1, UCK1, UCK2.
  UMP <=> Uridine. dTTP + Uridine <=> dTDP + UMP (R02097). Catalysed by uridine kinase: UCKL1, UCK1, UCK2.
  UMP <=> Uridine. dCTP + Uridine <=> dCDP + UMP (R02327). Catalysed by uridine kinase: UCKL1, UCK1, UCK2.
  UMP <=> Uridine. dUTP + Uridine <=> dUDP + UMP (R02332). Catalysed by uridine kinase: UCKL1, UCK1, UCK2.
  Riboflavin <=> FMN. FMN + H2O <=> Riboflavin + Orthophosphate (R00548, EC 3.1.3.2). Catalysed by tartrate-resistant acid phosphatase type 5: ACP5 (104661121); low molecular weight phosphotyrosine protein phosphatase: 104679856, ACP1; lysosomal acid phosphatase: ACP2 (104668403).
  FAD <=> FMN. FAD + H2O <=> AMP + FMN (R00160, EC 3.6.1.9). Catalysed by ectonucleotide pyrophosphatase/phosphodiesterase family member 1/3: ENPP3, ENPP1.
  Thiamin diphosphate <=> Thiamin monophosphate. Thiamin diphosphate + H2O <=> Thiamin monophosphate + Orthophosphate (R00615, EC 3.6.1.15). Catalysed by nucleoside-triphosphatase: 104681857, 115892773, NTPCR.
  Thiamin diphosphate <=> Thiamin triphosphate. Thiamin triphosphate + H2O <=> Thiamin diphosphate + Orthophosphate (R00618, EC 3.6.1.28). Catalysed by thiamine-triphosphatase: THTPA (104664867).
  Thiamin diphosphate <=> Thiamin triphosphate. Thiamin diphosphate + ADP <=> Thiamin triphosphate + AMP (R11319, EC 2.7.4.3). Catalysed by adenylate kinase: AK7, AK2, 104665472, AK1, AK4, AK5, AK8.
